Transport, mitochondrial in Saccharomyces cerevisiae
Subsystem of Lahtvee2016 - Automatically generated model for S. cerevisiae - temp36_2 (BioModels MODEL1511100026), a genome-scale metabolic model of Saccharomyces cerevisiae. It holds 43 reactions.

1. ADP,ATP carrier protein 1
   ADP [cytosol] + ATP [mitochondria] + phosphate [cytosol] + H(+) [cytosol] + H2O [mitochondria] → ADP [mitochondria] + ATP [cytosol] + phosphate [mitochondria] + H(+) [mitochondria] + H2O [cytosol]

2. Mitochondrial carnitine carrier
   carnitinium [mitochondria] + O-acetylcarnitine [cytosol] → carnitinium [cytosol] + O-acetylcarnitine [mitochondria]

3. Mitochondrial dicarboxylate transporter
   malate [cytosol] + phosphate [mitochondria] ⇌ malate [mitochondria] + phosphate [cytosol]

4. Tricarboxylate transport protein
   malate [cytosol] + citrate [mitochondria] ⇌ malate [mitochondria] + citrate [cytosol]

5. Mitochondrial dicarboxylate transporter
   succinate [mitochondria] + malate [cytosol] ⇌ succinate [cytosol] + malate [mitochondria]

6. Mitochondrial dicarboxylate transporter
   succinate [cytosol] + phosphate [mitochondria] ⇌ succinate [mitochondria] + phosphate [cytosol]

7. Succinate/fumarate mitochondrial transporter
   fumarate [mitochondria] + succinate [cytosol] → fumarate [cytosol] + succinate [mitochondria]

8. Fumarate reductase, EC 1.3.1.6
   FADH2 [mitochondria] + fumarate [cytosol] → FAD [mitochondria] + succinate [cytosol]

9. Tricarboxylate transport protein
   isocitrate [mitochondria] + citrate [cytosol] ⇌ isocitrate [cytosol] + citrate [mitochondria]

10. Mitochondrial phosphate carrier protein
   phosphate [cytosol] + H(+) [cytosol] ⇌ phosphate [mitochondria] + H(+) [mitochondria]

11. Mitochondrial oxaloacetate transport protein
   oxaloacetate [cytosol] + H(+) [cytosol] → oxaloacetate [mitochondria] + H(+) [mitochondria]

12. Mitochondrial ornithine carrier protein
   L-ornithine [cytosol] + H(+) [mitochondria] ⇌ L-ornithine [mitochondria] + H(+) [cytosol]

13. Transport of O2, mitochondrial
   O2 [cytosol] ⇌ O2 [mitochondria]

14. Transport of CO2, mitochondrial
   CO2 [cytosol] ⇌ CO2 [mitochondria]

15. Transport of ethanol, mitochondrial
   ethanol [cytosol] ⇌ ethanol [mitochondria]

16. Transport of NH3, mitochondrial
   NH3 [cytosol] ⇌ NH3 [mitochondria]

17. Transport of tetrahydrofolate, mitochondrial
   tetrahydrofolate [mitochondria] ⇌ tetrahydrofolate [cytosol]

18. Transport of 5,10-methylenetetrahydrofolate, mitochondrial
   5,10-methylenetetrahydrofolate [mitochondria] ⇌ 5,10-methylenetetrahydrofolate [cytosol]

19. Transport of L-serine, mitochondrial
   L-serine [mitochondria] ⇌ L-serine [cytosol]

20. Transport of glycine, mitochondrial
   glycine [mitochondria] ⇌ glycine [cytosol]

21. Transport of L-proline, mitochondrial
   L-proline [mitochondria] ⇌ L-proline [cytosol]

22. Transport of acetate, mitochondrial
   acetate [mitochondria] ⇌ acetate [cytosol]

23. Transport of O-acetylcarnitine, mitochondrial
   O-acetylcarnitine [cytosol] → O-acetylcarnitine [mitochondria]

24. Transport of carnitine, mitochondrial
   carnitinium [mitochondria] → carnitinium [cytosol]

25. Transport of L-threonine, mitochondrial
   L-threonine [mitochondria] ⇌ L-threonine [cytosol]

26. Transport of 2-oxoadipate, mitochondrial
   2-oxoadipate [mitochondria] → 2-oxoadipate [cytosol]

27. Transport of 2-isopropylmalate, mitochondrial
   2-isopropylmalate [cytosol] ⇌ 2-isopropylmalate [mitochondria]

28. Transport of (R)-lactate, mitochondrial
   (R)-lactate [cytosol] + H(+) [cytosol] ⇌ (R)-lactate [mitochondria] + H(+) [mitochondria]

29. Transport of pyruvate, mitochondrial
   pyruvate [cytosol] + H(+) [cytosol] ⇌ pyruvate [mitochondria] + H(+) [mitochondria]

30. Transport of (R)-2-oxoisovalerate, mitochondrial
   (R)-3-methyl-2-oxobutanoate [cytosol] ⇌ (R)-3-methyl-2-oxobutanoate [mitochondria]

31. Transport of 3-methyl-2-oxobutanoate, mitochondrial
   (R)-3-methyl-2-oxobutanoate [cytosol] ⇌ (R)-3-methyl-2-oxobutanoate [mitochondria]

32. Transport of 3-methyl-2-oxopentanoate, mitochondrial
   3-methyl-2-oxopentanoate [cytosol] ⇌ 3-methyl-2-oxopentanoate [mitochondria]

33. Transport of dihydrofolate, mitochondrial
   dihydrofolate [cytosol] ⇌ dihydrofolate [mitochondria]

34. Acyl-[acyl-carrier-protein] transporter, mitochondrial
   acetyl-[acp] [cytosol] ⇌ acetyl-[acp] [mitochondria]

35. Acyl-[acyl-carrier-protein] transporter, mitochondrial
   butyryl-[acp] [cytosol] ⇌ butyryl-[acp] [mitochondria]

36. Acyl-[acyl-carrier-protein] transporter, mitochondrial
   hexanoyl-[acp] [cytosol] ⇌ hexanoyl-[acp] [mitochondria]

37. Acyl-[acyl-carrier-protein] transporter, mitochondrial
   octanoyl-[acp] [cytosol] ⇌ octanoyl-[acp] [mitochondria]

38. Acyl-[acyl-carrier-protein] transporter, mitochondrial
   decanoyl-[acp] [cytosol] ⇌ decanoyl-[acp] [mitochondria]

39. Acyl-[acyl-carrier-protein] transporter, mitochondrial
   dodecanoyl-[acp] [cytosol] ⇌ dodecanoyl-[acp] [mitochondria]

40. Acyl-[acyl-carrier-protein] transporter, mitochondrial
   tetradecanoyl-[acp] [cytosol] ⇌ tetradecanoyl-[acp] [mitochondria]

41. Acyl-[acyl-carrier-protein] transporter, mitochondrial
   hexadecanoyl-[acp] [cytosol] ⇌ hexadecanoyl-[acp] [mitochondria]

42. Acyl-[acyl-carrier-protein] transporter, mitochondrial
   stearoyl-[acp] [mitochondria] ⇌ stearoyl-[acp] [cytosol]

43. Transport of H2O, mitochondrial
   H2O [mitochondria] ⇌ H2O [cytosol]